# Fatty acid biosynthesis - Staphylococcus aureus subsp. aureus JH1 (MRSA/VSSA)
KEGG pathway sah00061
Organism: Staphylococcus aureus subsp. aureus JH1 (MRSA/VSSA) (Prokaryotes > Bacteria > Bacilli > Staphylococcus)
The steps and any description are KEGG's general ones. This genome's genes are matched to them by orthology.
Class: Metabolism > Lipid metabolism

## Fatty acid biosynthesis, elongation (module M00083, complete in this genome)
(1) Acetyl-[acyl-carrier protein] + Malonyl-[acyl-carrier protein] => Acetoacetyl-[acp]. Acetyl-[acyl-carrier protein] + Malonyl-[acyl-carrier protein] <=> Acetoacetyl-[acp] + CO2 + Acyl-carrier protein (R04355, EC 2.3.1.179). Catalysed by 3-oxoacyl-[acyl-carrier-protein] synthase II: SaurJH1_1002.
(2) Acetoacetyl-[acp] <=> (3R)-3-Hydroxybutanoyl-[acyl-carrier protein]. (3R)-3-Hydroxybutanoyl-[acyl-carrier protein] + NADP+ <=> Acetoacetyl-[acp] + NADPH + H+ (R04533, EC 1.1.1.100). Catalysed by 3-oxoacyl-[acyl-carrier protein] reductase: SaurJH1_1315, SaurJH1_1366.
(3) (3R)-3-Hydroxybutanoyl-[acyl-carrier protein] <=> But-2-enoyl-[acyl-carrier protein]. (3R)-3-Hydroxybutanoyl-[acyl-carrier protein] <=> But-2-enoyl-[acyl-carrier protein] + H2O (R04428, EC 4.2.1.59). Catalysed by 3-hydroxyacyl-[acyl-carrier-protein] dehydratase: SaurJH1_2173.
(4) But-2-enoyl-[acyl-carrier protein] <=> Butyryl-[acp]. Butyryl-[acp] + NAD+ <=> But-2-enoyl-[acyl-carrier protein] + NADH + H+ (R04429, EC 1.3.1.9). Catalysed by enoyl-[acyl-carrier protein] reductase I: SaurJH1_1028. Alternatively: Butyryl-[acp] + NADP+ <=> But-2-enoyl-[acyl-carrier protein] + NADPH + H+ (R04430, EC 1.3.1.10). Catalysed by enoyl-[acyl-carrier protein] reductase I: SaurJH1_1028.
(5) Butyryl-[acp] + Malonyl-[acyl-carrier protein] => 3-Oxohexanoyl-[acp]. Butyryl-[acp] + Malonyl-[acyl-carrier protein] <=> 3-Oxohexanoyl-[acp] + CO2 + Acyl-carrier protein (R04952, EC 2.3.1.179). Catalysed by 3-oxoacyl-[acyl-carrier-protein] synthase II: SaurJH1_1002.
(6) 3-Oxohexanoyl-[acp] <=> (3R)-3-Hydroxyhexanoyl-[acyl-carrier protein]. (3R)-3-Hydroxyhexanoyl-[acyl-carrier protein] + NADP+ <=> 3-Oxohexanoyl-[acp] + NADPH + H+ (R04953, EC 1.1.1.100). Catalysed by 3-oxoacyl-[acyl-carrier protein] reductase: SaurJH1_1315, SaurJH1_1366.
(7) (3R)-3-Hydroxyhexanoyl-[acyl-carrier protein] <=> trans-Hex-2-enoyl-[acp]. (3R)-3-Hydroxyhexanoyl-[acyl-carrier protein] <=> trans-Hex-2-enoyl-[acp] + H2O (R04954, EC 4.2.1.59). Catalysed by 3-hydroxyacyl-[acyl-carrier-protein] dehydratase: SaurJH1_2173.
(8) trans-Hex-2-enoyl-[acp] <=> Hexanoyl-[acp]. Hexanoyl-[acp] + NAD+ <=> trans-Hex-2-enoyl-[acp] + NADH + H+ (R04955, EC 1.3.1.9). Catalysed by enoyl-[acyl-carrier protein] reductase I: SaurJH1_1028. Alternatively: Hexanoyl-[acp] + NADP+ <=> trans-Hex-2-enoyl-[acp] + NADPH + H+ (R04956, EC 1.3.1.10). Catalysed by enoyl-[acyl-carrier protein] reductase I: SaurJH1_1028.
(9) Hexanoyl-[acp] + Malonyl-[acyl-carrier protein] => 3-Oxooctanoyl-[acp]. Hexanoyl-[acp] + Malonyl-[acyl-carrier protein] <=> 3-Oxooctanoyl-[acp] + CO2 + Acyl-carrier protein (R04957, EC 2.3.1.179). Catalysed by 3-oxoacyl-[acyl-carrier-protein] synthase II: SaurJH1_1002.
(10) 3-Oxooctanoyl-[acp] <=> (3R)-3-Hydroxyoctanoyl-[acyl-carrier protein]. (3R)-3-Hydroxyoctanoyl-[acyl-carrier protein] + NADP+ <=> 3-Oxooctanoyl-[acp] + NADPH + H+ (R04536, EC 1.1.1.100). Catalysed by 3-oxoacyl-[acyl-carrier protein] reductase: SaurJH1_1315, SaurJH1_1366.
(11) (3R)-3-Hydroxyoctanoyl-[acyl-carrier protein] <=> trans-Oct-2-enoyl-[acp]. (3R)-3-Hydroxyoctanoyl-[acyl-carrier protein] <=> trans-Oct-2-enoyl-[acp] + H2O (R04537, EC 4.2.1.59). Catalysed by 3-hydroxyacyl-[acyl-carrier-protein] dehydratase: SaurJH1_2173.
(12) trans-Oct-2-enoyl-[acp] <=> Octanoyl-[acp]. Octanoyl-[acp] + NAD+ <=> trans-Oct-2-enoyl-[acp] + NADH + H+ (R04958, EC 1.3.1.9). Catalysed by enoyl-[acyl-carrier protein] reductase I: SaurJH1_1028. Alternatively: Octanoyl-[acp] + NADP+ <=> trans-Oct-2-enoyl-[acp] + NADPH + H+ (R04959, EC 1.3.1.10). Catalysed by enoyl-[acyl-carrier protein] reductase I: SaurJH1_1028.
(13) Octanoyl-[acp] + Malonyl-[acyl-carrier protein] => 3-Oxodecanoyl-[acp]. Octanoyl-[acp] + Malonyl-[acyl-carrier protein] <=> 3-Oxodecanoyl-[acp] + CO2 + Acyl-carrier protein (R04960, EC 2.3.1.179). Catalysed by 3-oxoacyl-[acyl-carrier-protein] synthase II: SaurJH1_1002.
(14) 3-Oxodecanoyl-[acp] <=> (3R)-3-Hydroxydecanoyl-[acyl-carrier protein]. (3R)-3-Hydroxydecanoyl-[acyl-carrier protein] + NADP+ <=> 3-Oxodecanoyl-[acp] + NADPH (R04534, EC 1.1.1.100). Catalysed by 3-oxoacyl-[acyl-carrier protein] reductase: SaurJH1_1315, SaurJH1_1366.
(15) (3R)-3-Hydroxydecanoyl-[acyl-carrier protein] <=> trans-Dec-2-enoyl-[acp]. (3R)-3-Hydroxydecanoyl-[acyl-carrier protein] <=> trans-Dec-2-enoyl-[acp] + H2O (R04535, EC 4.2.1.59). Catalysed by 3-hydroxyacyl-[acyl-carrier-protein] dehydratase: SaurJH1_2173.
(16) trans-Dec-2-enoyl-[acp] <=> Decanoyl-[acp]. Decanoyl-[acp] + NAD+ <=> trans-Dec-2-enoyl-[acp] + NADH + H+ (R04961, EC 1.3.1.9). Catalysed by enoyl-[acyl-carrier protein] reductase I: SaurJH1_1028. Alternatively: Decanoyl-[acp] + NADP+ <=> trans-Dec-2-enoyl-[acp] + NADPH + H+ (R04962, EC 1.3.1.10). Catalysed by enoyl-[acyl-carrier protein] reductase I: SaurJH1_1028.
(17) Decanoyl-[acp] + Malonyl-[acyl-carrier protein] => 3-Oxododecanoyl-[acp]. Decanoyl-[acp] + Malonyl-[acyl-carrier protein] <=> 3-Oxododecanoyl-[acp] + CO2 + Acyl-carrier protein (R04963, EC 2.3.1.179). Catalysed by 3-oxoacyl-[acyl-carrier-protein] synthase II: SaurJH1_1002.
(18) 3-Oxododecanoyl-[acp] <=> (3R)-3-Hydroxydodecanoyl-[acyl-carrier protein]. (3R)-3-Hydroxydodecanoyl-[acyl-carrier protein] + NADP+ <=> 3-Oxododecanoyl-[acp] + NADPH + H+ (R04964, EC 1.1.1.100). Catalysed by 3-oxoacyl-[acyl-carrier protein] reductase: SaurJH1_1315, SaurJH1_1366.
(19) (3R)-3-Hydroxydodecanoyl-[acyl-carrier protein] <=> trans-Dodec-2-enoyl-[acp]. (3R)-3-Hydroxydodecanoyl-[acyl-carrier protein] <=> trans-Dodec-2-enoyl-[acp] + H2O (R04965, EC 4.2.1.59). Catalysed by 3-hydroxyacyl-[acyl-carrier-protein] dehydratase: SaurJH1_2173.
(20) trans-Dodec-2-enoyl-[acp] <=> Dodecanoyl-[acyl-carrier protein]. Dodecanoyl-[acyl-carrier protein] + NAD+ <=> trans-Dodec-2-enoyl-[acp] + NADH + H+ (R04724, EC 1.3.1.9). Catalysed by enoyl-[acyl-carrier protein] reductase I: SaurJH1_1028. Alternatively: Dodecanoyl-[acyl-carrier protein] + NADP+ <=> trans-Dodec-2-enoyl-[acp] + NADPH + H+ (R04725, EC 1.3.1.10). Catalysed by enoyl-[acyl-carrier protein] reductase I: SaurJH1_1028.
(21) Dodecanoyl-[acyl-carrier protein] + Malonyl-[acyl-carrier protein] => 3-Oxotetradecanoyl-[acp]. Dodecanoyl-[acyl-carrier protein] + Malonyl-[acyl-carrier protein] <=> 3-Oxotetradecanoyl-[acp] + CO2 + Acyl-carrier protein (R04726, EC 2.3.1.179). Catalysed by 3-oxoacyl-[acyl-carrier-protein] synthase II: SaurJH1_1002.
(22) 3-Oxotetradecanoyl-[acp] <=> (3R)-3-Hydroxytetradecanoyl-[acyl-carrier protein]. (3R)-3-Hydroxytetradecanoyl-[acyl-carrier protein] + NADP+ <=> 3-Oxotetradecanoyl-[acp] + NADPH + H+ (R04566, EC 1.1.1.100). Catalysed by 3-oxoacyl-[acyl-carrier protein] reductase: SaurJH1_1315, SaurJH1_1366.
(23) (3R)-3-Hydroxytetradecanoyl-[acyl-carrier protein] <=> trans-Tetradec-2-enoyl-[acp]. (3R)-3-Hydroxytetradecanoyl-[acyl-carrier protein] <=> trans-Tetradec-2-enoyl-[acp] + H2O (R04568, EC 4.2.1.59). Catalysed by 3-hydroxyacyl-[acyl-carrier-protein] dehydratase: SaurJH1_2173.
(24) trans-Tetradec-2-enoyl-[acp] <=> Tetradecanoyl-[acp]. Tetradecanoyl-[acp] + NAD+ <=> trans-Tetradec-2-enoyl-[acp] + NADH + H+ (R04966, EC 1.3.1.9). Catalysed by enoyl-[acyl-carrier protein] reductase I: SaurJH1_1028. Alternatively: Tetradecanoyl-[acp] + NADP+ <=> trans-Tetradec-2-enoyl-[acp] + NADPH + H+ (R04967, EC 1.3.1.10). Catalysed by enoyl-[acyl-carrier protein] reductase I: SaurJH1_1028.
(25) Tetradecanoyl-[acp] + Malonyl-[acyl-carrier protein] => 3-Oxohexadecanoyl-[acp]. Tetradecanoyl-[acp] + Malonyl-[acyl-carrier protein] <=> 3-Oxohexadecanoyl-[acp] + CO2 + Acyl-carrier protein (R04968, EC 2.3.1.179). Catalysed by 3-oxoacyl-[acyl-carrier-protein] synthase II: SaurJH1_1002.
(26) 3-Oxohexadecanoyl-[acp] <=> (3R)-3-Hydroxypalmitoyl-[acyl-carrier protein]. (3R)-3-Hydroxypalmitoyl-[acyl-carrier protein] + NADP+ <=> 3-Oxohexadecanoyl-[acp] + NADPH + H+ (R04543, EC 1.1.1.100). Catalysed by 3-oxoacyl-[acyl-carrier protein] reductase: SaurJH1_1315, SaurJH1_1366.
(27) (3R)-3-Hydroxypalmitoyl-[acyl-carrier protein] <=> trans-Hexadec-2-enoyl-[acp]. (3R)-3-Hydroxypalmitoyl-[acyl-carrier protein] <=> trans-Hexadec-2-enoyl-[acp] + H2O (R04544, EC 4.2.1.59). Catalysed by 3-hydroxyacyl-[acyl-carrier-protein] dehydratase: SaurJH1_2173.
(28) trans-Hexadec-2-enoyl-[acp] <=> Hexadecanoyl-[acp]. Hexadecanoyl-[acp] + NAD+ <=> trans-Hexadec-2-enoyl-[acp] + NADH + H+ (R04969, EC 1.3.1.9). Catalysed by enoyl-[acyl-carrier protein] reductase I: SaurJH1_1028. Alternatively: Hexadecanoyl-[acp] + NADP+ <=> trans-Hexadec-2-enoyl-[acp] + NADPH + H+ (R04970, EC 1.3.1.10). Catalysed by enoyl-[acyl-carrier protein] reductase I: SaurJH1_1028.

## Fatty acid biosynthesis, initiation (module M00082, complete in this genome)
(1) Acetyl-CoA <=> Malonyl-CoA. ATP + Acetyl-CoA + HCO3- <=> ADP + Orthophosphate + Malonyl-CoA (R00742, EC 6.4.1.2). Catalysed by acetyl-CoA carboxylase, biotin carboxylase subunit: SaurJH1_1618, SaurJH1_1697; acetyl-CoA carboxylase carboxyl transferase subunit alpha: SaurJH1_1790; acetyl-CoA carboxylase carboxyl transferase subunit beta: SaurJH1_1791; acetyl-CoA carboxylase biotin carboxyl carrier protein: SaurJH1_1619, SaurJH1_1698.
(2) Malonyl-CoA => Malonyl-[acyl-carrier protein]. Malonyl-CoA + Acyl-carrier protein <=> CoA + Malonyl-[acyl-carrier protein] (R01626, EC 2.3.1.39). Catalysed by [acyl-carrier-protein] S-malonyltransferase: SaurJH1_1314.
(3) From the substrate of step 1: Acetyl-CoA => Acetyl-[acyl-carrier protein]. Reaction R01624. No gene is listed for this step.
(4) Acetyl-[acyl-carrier protein] + Malonyl-[acyl-carrier protein] => Acetoacetyl-[acp]. Reaction R04355 (SaurJH1_1002), as in step 1 of module M00083.
* Alternative to steps 3-4: Acetyl-CoA + Malonyl-[acyl-carrier protein] => Acetoacetyl-[acp]. Acetyl-CoA + Malonyl-[acyl-carrier protein] <=> Acetoacetyl-[acp] + CoA + CO2 (R10707, EC 2.3.1.180). Catalysed by 3-oxoacyl-[acyl-carrier-protein] synthase III: SaurJH1_1001.

## Further reactions
* Hexadecanoic acid => Palmitoyl-CoA. ATP + Hexadecanoic acid + CoA <=> AMP + Palmitoyl-CoA + Diphosphate (R01280, EC 6.2.1.3). Catalysed by long-chain-fatty-acid---CoA ligase: SaurJH1_0224.
* Acyl-[acyl-carrier protein] + Malonyl-[acyl-carrier protein] => 3-Oxoacyl-[acyl-carrier protein]. Acyl-[acyl-carrier protein] + Malonyl-[acyl-carrier protein] <=> 3-Oxoacyl-[acyl-carrier protein] + CO2 + Acyl-carrier protein (R02768, EC 2.3.1.179). Catalysed by 3-oxoacyl-[acyl-carrier-protein] synthase II: SaurJH1_1002.
* 3-Oxoacyl-[acyl-carrier protein] <=> (3R)-3-Hydroxyacyl-[acyl-carrier protein]. (3R)-3-Hydroxyacyl-[acyl-carrier protein] + NADP+ <=> 3-Oxoacyl-[acyl-carrier protein] + NADPH + H+ (R02767, EC 1.1.1.100). Catalysed by 3-oxoacyl-[acyl-carrier protein] reductase: SaurJH1_1315, SaurJH1_1366.
* (3R)-3-Hydroxyacyl-[acyl-carrier protein] <=> trans-2,3-Dehydroacyl-[acyl-carrier protein]. (3R)-3-Hydroxyacyl-[acyl-carrier protein] <=> trans-2,3-Dehydroacyl-[acyl-carrier protein] + H2O (R10208, EC 4.2.1.59). Catalysed by 3-hydroxyacyl-[acyl-carrier-protein] dehydratase: SaurJH1_2173.
* trans-2,3-Dehydroacyl-[acyl-carrier protein] <=> Acyl-[acyl-carrier protein]. Acyl-[acyl-carrier protein] + NAD+ <=> trans-2,3-Dehydroacyl-[acyl-carrier protein] + NADH + H+ (R01403, EC 1.3.1.9). Catalysed by enoyl-[acyl-carrier protein] reductase I: SaurJH1_1028.
* trans-2,3-Dehydroacyl-[acyl-carrier protein] <=> Acyl-[acyl-carrier protein]. Acyl-[acyl-carrier protein] + NADP+ <=> trans-2,3-Dehydroacyl-[acyl-carrier protein] + NADPH + H+ (R01404, EC 1.3.1.10). Catalysed by enoyl-[acyl-carrier protein] reductase I: SaurJH1_1028.
* Hexadecanoyl-[acp] + Malonyl-[acyl-carrier protein] => 3-Oxostearoyl-[acp]. Hexadecanoyl-[acp] + Malonyl-[acyl-carrier protein] <=> 3-Oxostearoyl-[acp] + Acyl-carrier protein + CO2 (R07762, EC 2.3.1.179). Catalysed by 3-oxoacyl-[acyl-carrier-protein] synthase II: SaurJH1_1002.
* 3-Oxostearoyl-[acp] <=> (3R)-3-Hydroxyoctadecanoyl-[acyl-carrier protein]. 3-Oxostearoyl-[acp] + NADPH + H+ <=> (3R)-3-Hydroxyoctadecanoyl-[acyl-carrier protein] + NADP+ (R07763, EC 1.1.1.100). Catalysed by 3-oxoacyl-[acyl-carrier protein] reductase: SaurJH1_1315, SaurJH1_1366.
* (3R)-3-Hydroxyoctadecanoyl-[acyl-carrier protein] <=> (2E)-Octadecenoyl-[acp]. (3R)-3-Hydroxyoctadecanoyl-[acyl-carrier protein] <=> (2E)-Octadecenoyl-[acp] + H2O (R07764, EC 2.3.1.-, 4.2.1.-). Catalysed by 3-hydroxyacyl-[acyl-carrier-protein] dehydratase: SaurJH1_2173.
* (2E)-Octadecenoyl-[acp] <=> Octadecanoyl-[acyl-carrier protein]. (2E)-Octadecenoyl-[acp] + NADH + H+ <=> Octadecanoyl-[acyl-carrier protein] + NAD+ (R07765, EC 1.3.1.9). Catalysed by enoyl-[acyl-carrier protein] reductase I: SaurJH1_1028.
* Long-chain fatty acid => Long-chain acyl-CoA. ATP + Long-chain fatty acid + CoA <=> AMP + Diphosphate + Long-chain acyl-CoA (R00390, EC 6.2.1.3). Catalysed by long-chain-fatty-acid---CoA ligase: SaurJH1_0224.

## Other genes on the map
* SaurJH1_1316: acyl carrier protein [K02078]

## Modules complete in this genome
* beta-Oxidation, acyl-CoA synthesis (M00086)
* Fatty acid biosynthesis, initiation (M00082)
* Fatty acid biosynthesis, elongation (M00083)
